One subsystem of The Consensus Genome-Scale Metabolic Model of Yeast (hongzhonglu/digital_cell_course), a genome-scale metabolic model of Saccharomyces cerevisiae S288C: 11 reactions and 29 genes.

1. 1,3-beta-glucan synthase, EC 2.4.1.34
   UDP-D-glucose [cytoplasm] => (1->3)-beta-D-glucan [cell envelope] + H+ [cytoplasm] + UDP [cytoplasm]
   Genes: (RHO1 [YPR165W] and FKS1 [YLR342W]) or (RHO1 [YPR165W] and GSC2 [YGR032W]) or (RHO1 [YPR165W] and FKS3 [YMR306W])
   Evidence: PMID 7649185
   KEGG R03118; MetaNetX MNXR143499
   Note: MetaNetX ID curated (PR #220)

2. 1,6-beta-glucan synthase
   UDP-D-glucose [cytoplasm] => (1->6)-beta-D-glucan [cell envelope] + H+ [cytoplasm] + UDP [cytoplasm]
   Genes: SKN1 [YGR143W] or KRE6 [YPR159W]
   Evidence: PMID 8321211

3. alpha,alpha-trehalase, EC 3.2.1.28
   H2O + trehalose => 2 D-glucose  (vacuole)
   Genes: ATH1 [YPR026W] or NTH2 [YBR001C]
   KEGG R00010; MetaNetX MNXR95163

4. alpha,alpha-trehalose-phosphate synthase (UDP-forming), EC 2.4.1.15, 3.1.3.12
   D-glucose 6-phosphate + UDP-D-glucose => alpha,alpha-trehalose 6-phosphate + H+ + UDP  (cytoplasm)
   Genes: (TPS1 [YBR126C] and TPS2 [YDR074W] and TSL1 [YML100W]) or (TPS1 [YBR126C] and TPS2 [YDR074W] and TPS3 [YMR261C])
   Evidence: PMID 21623372
   KEGG R00836; MetaNetX MNXR143415
   Note: MetaNetX ID curated (PR #220)

5. trehalose-phosphatase, EC 2.4.1.15, 3.1.3.12
   alpha,alpha-trehalose 6-phosphate + H2O => phosphate + trehalose  (cytoplasm)
   Genes: (TPS1 [YBR126C] and TPS2 [YDR074W] and TSL1 [YML100W]) or (TPS1 [YBR126C] and TPS2 [YDR074W] and TPS3 [YMR261C])
   Evidence: PMID 21623372
   KEGG R02778; MetaNetX MNXR104926

6. alpha,alpha-trehalase, EC 3.2.1.28
   H2O + trehalose => 2 D-glucose  (cytoplasm)
   Genes: NTH1 [YDR001C]
   Evidence: PMID 8764988
   KEGG R00010; MetaNetX MNXR95163

7. alpha-glucosidase, EC 3.2.1.10, 3.2.1.20
   H2O + maltose => 2 D-glucose  (cytoplasm)
   Genes: MAL32 [YBR299W] or IMA1 [YGR287C] or MAL12 [YGR292W] or IMA3 [YIL172C] or IMA5 [YJL216C] or IMA4 [YJL221C]
   KEGG R00028; MetaNetX MNXR101350
   Note: MetaNetX ID curated (PR #220) | KEGG ID curated (PR #220) | alternative KEGG ID R06084 (PR #220)

8. exo-1,3-beta-glucan glucohydrase, EC 3.2.1.58, 3.2.1.6
   (1->3)-beta-D-glucan + H2O => D-glucose  (extracellular)
   Genes: EXG2 [YDR261C] or BGL2 [YGR282C] or EXG1 [YLR300W] or DSE4 [YNR067C] or SPR1 [YOR190W]
   Evidence: PMID 8458852
   KEGG R00308; MetaNetX MNXR106465

9. glycogen (starch) synthase, EC 2.4.1.11, 2.4.1.186
   UDP-D-glucose => glycogen + H+ + UDP  (cytoplasm)
   Genes: (GSY1 [YFR015C] and GLG2 [YJL137C]) or (GSY1 [YFR015C] and GLG1 [YKR058W]) or (GLG2 [YJL137C] and GSY2 [YLR258W]) or (GLG1 [YKR058W] and GSY2 [YLR258W])
   Evidence: PMID 8900126
   MetaNetX MNXR143136
   Note: MetaNetX ID curated (PR #220) | model.S(610,399) curated (PR #222)

10. sucrose hydrolyzing enzyme, EC 3.2.1.26
   H2O + sucrose => D-fructose + D-glucose  (extracellular)
   Genes: SUC2 [YIL162W]
   KEGG R00801; MetaNetX MNXR104638

11. alpha-glucosidase, EC 3.2.1.20
   H2O + 6-O-alpha-D-glucopyranosyl-D-fructofuranose => D-fructose + D-glucose  (cytoplasm)
   MetaNetX MNXR130717
   Note: added after the Biolog update (PR #149); sabiork:11700;6-O-alpha-D-glucopyranosyl-D-fructofuranose_C Source

Subsystem: Starch and sucrose metabolism